Energy Production and Conversion in an organism or community that the file does not name
Subsystem of SRR9220337.asm1 (Gibbons-Lab/2021_microbiome_course_data), a genome-scale metabolic model of an organism or community that the file does not name. It holds 11 reactions and 9 genes.
The model file names no subsystems; reactions are grouped by the subsystem or pathway that their identifiers have in BiGG, VMH, KEGG or MetaCyc, so a group may be only a fragment of its pathway.

1. Salicin 6-phosphate glucohydrolase (6PHBG2)
   H2O + Salicin 6-phosphate <-> 2-(Hydroxymethyl)phenol + Beta D glucose 6 phosphate  (cytosol)
   Genes: k141_687_38

2. Acylphosphatase (2) (ACYP_3)
   Acetyl phosphate + H2O -> Acetate + H+ + Phosphate  (cytosol)
   Genes: k141_16_31

3. Acetyl-CoA synthetase (ACS_1)
   Acetate + ATP + CoA -> Acetyl-CoA + AMP + Diphosphate  (cytosol)
   Genes: k141_417_17

4. Isocitrate:NADP+ oxidoreductase (decarboxylating) (ICITRED)
   Isocitrate + NADP+ <-> H+ + NADPH + Oxalosuccinate  (cytosol)
   Genes: k141_722_2

5. Oxalosuccinate carboxy-lyase (2-oxoglutarate-forming) (OSUCCL)
   H+ + Oxalosuccinate -> 2-Oxoglutarate + CO2  (cytosol)
   Genes: k141_722_2

6. Lactate-quinone oxidoreductase (L_LACD3_1)
   L-Lactate + Menaquinone 7 -> Menaquinol 7 + Pyruvate  (cytosol)
   Genes: k141_466_33

7. Pyruvate:menaquinone oxidoreductase (POX3)
   H2O + Menaquinone 7 + Pyruvate -> Acetate + CO2 + Menaquinol 7  (cytosol)
   Genes: k141_655_72

8. Malate dehydrogenase (menaquinone 7 as acceptor) (MDH3_1)
   L-Malate + Menaquinone 7 -> Menaquinol 7 + Oxaloacetate  (cytosol)
   Genes: k141_466_33

9. Phosphofructokinase (s7p) (PFK_4)
   ATP + Sedoheptulose 7-phosphate -> ADP + Sedoheptulose 1,7-bisphosphate + H+  (cytosol)
   Genes: k141_29_37

10. Glyceraldehyde-3-phosphate dehydrogenase (GAPD_1)
   Glyceraldehyde 3-phosphate + NAD+ + Phosphate -> 3-Phospho-D-glyceroyl phosphate + NADH + H+  (cytosol)
   Genes: k141_679_14

11. Glyceraldehyde-3-phosphate dehydrogenase (NADP) (GAPDy)
   3-Phospho-D-glyceroyl phosphate + NADPH + H+ -> Glyceraldehyde 3-phosphate + NADP+ + Phosphate  (cytosol)
   Genes: k141_687_63

Genes: k141_687_38, k141_417_17, k141_16_31, k141_679_14, k141_687_63, k141_722_2, k141_466_33, k141_29_37, k141_655_72